Biotin metabolism in Bacteroides fragilis 2 (metagenomic species pangenome msp_0033)
Subsystem of Gut microbiome atlas model msp_0033, a genome-scale metabolic model of Bacteroides fragilis 2 (metagenomic species pangenome msp_0033). It holds 5 reactions.
The model file names no subsystems; reactions are grouped by the subsystem or pathway that their identifiers have in BiGG, VMH, KEGG or MetaCyc, so a group may be only a fragment of its pathway.

1. Biotin:CoA ligase (AMP-forming) (rxn00792), EC 6.2.1.11, 6.3.4.9, 6.3.4.10, 6.3.4.11, 6.3.4.15
   PPi + Biotinyl-5-AMP -> ATP + H+ + BIOT  (cytosol)

2. 7,8-Diaminononanoate:carbon-dioxide cyclo-ligase (rxn02277), EC 6.3.3.3
   ATP + CO2 + 7-8-Diaminononanoate -> ADP + Phosphate + 3 H+ + Dethiobiotin  (cytosol)

3. 6-Carboxyhexanoyl-CoA:L-alanine C-carboxyhexanoyltransferase (rxn02297), EC 2.3.1.47
   L-Alanine + H+ + Pimeloyl-CoA -> CoA + CO2 + 8-Amino-7-oxononanoate  (cytosol)

4. S-Adenosyl-L-methionine:8-amino-7-oxononanoate aminotransferase (rxn02312), EC 2.6.1.62
   7-8-Diaminononanoate + S-Adenosyl-4-methylthio-2-oxobutanoate -> S-Adenosyl-L-methionine + 8-Amino-7-oxononanoate  (cytosol)

5. Biotinyl-5'-AMP:apo-[carboxylase] ligase (AMP-forming) (rxn06864), EC 6.3.4.9, 6.3.4.10, 6.3.4.11, 6.3.4.15
   Biotinyl-5-AMP + Apo-[carboxylase] -> AMP + Holo-[carboxylase]  (cytosol)